sulfolipid synthesis, prokaryotic pathway in an organism or community that the file does not name
Subsystem of Model Exported from COBRA Toolbox (emilpaulitz/PCM), a genome-scale metabolic model of an organism or community that the file does not name. It holds 3 reactions and 9 genes.

reaction | equation | compartment | EC | gene rule | PMID
SQD2: sulfoquinovosyl transferase | UDP-6-sulfoquinovose [chloroplast] + [GL0201] DG(18:1(9Z)/16:0), prokaryotic [chloroplastMembrane] → Uridine diphosphate [chloroplast] + H+, proton [chloroplast] + [GL0501] SQDG(18:1(9Z)/16:0), prokaryotic [chloroplastMembrane] | several | 2.4.1.- | - | -
FAD6_h15: omega-6 fatty acid desaturase, chloroplastic | O2, oxygen [chloroplast] + 2 H+, proton [chloroplast] + 2 Reduced ferredoxin [chloroplast] + [GL0501] SQDG(18:1(9Z)/16:0), prokaryotic [chloroplastMembrane] → 2 H2O, water [chloroplast] + 2 Oxidized ferredoxin [chloroplast] + [GL0501] SQDG(18:2(9Z,12Z)/16:0), prokaryotic [chloroplastMembrane] | several | 1.14.19.23 | CFC21_022674 or lcl_CM022215.1_prot_KAF7007769.1_2528 | -
FAD7_8_h18: sn-2 acyl-lipid omega-3 desaturase, chloroplastic | O2, oxygen [chloroplast] + 2 H+, proton [chloroplast] + 2 Reduced ferredoxin [chloroplast] + [GL0501] SQDG(18:2(9Z,12Z)/16:0), prokaryotic [chloroplastMembrane] → 2 H2O, water [chloroplast] + 2 Oxidized ferredoxin [chloroplast] + [GL0501] SQDG(18:3(9Z,12Z,15Z)/16:0), prokaryotic [chloroplastMembrane] | several | 1.14.19.35 | CFC21_015212 or CFC21_021502 or CFC21_027830 or CFC21_061975 or lcl_CM022214.1_prot_KAF6999149.1_1028 or lcl_CM022215.1_prot_KAF7006460.1_1174 or lcl_CM022216.1_prot_KAF7013779.1_1013 | 15545277

Genes: CFC21_022674, lcl_CM022215.1_prot_KAF7007769.1_2528, CFC21_015212, CFC21_021502, CFC21_027830, CFC21_061975, lcl_CM022214.1_prot_KAF6999149.1_1028, lcl_CM022215.1_prot_KAF7006460.1_1174, lcl_CM022216.1_prot_KAF7013779.1_1013